acyl-[acyl-carrier protein] thioesterase pathway in an organism or community that the file does not name
Subsystem of GCA_013304445.1 (dienerlab/2026_strain_course), a genome-scale metabolic model of an organism or community that the file does not name. It holds 6 reactions and 2 genes.

1. Dodecanoyl-[acyl-carrier-protein] hydrolase (rxn06556_c0), EC 3.1.2.21
   H2O + Dodecanoyl-ACP => H+ + ACP + ddca  (cytosol)
   Genes: JAAITA010000001_1_204 or JAAITA010000001_1_286
   KEGG R04014; MetaNetX MNXR108591

2. fatty-acyl-ACP hydrolase (rxn08433_c0), EC 3.1.2.14
   H2O + Decanoyl-ACP => H+ + ACP + Decanoate  (cytosol)
   KEGG R08158; MetaNetX MNXR111735

3. fatty-acyl-ACP hydrolase (rxn08434_c0), EC 3.1.2.14
   H2O + Myristoyl-ACP => H+ + ACP + Myristic acid  (cytosol)
   KEGG R08159; MetaNetX MNXR111736

4. fatty-acyl-ACP hydrolase (rxn08438_c0), EC 3.1.2.14
   H2O + Octanoyl-ACP => H+ + ACP + octanoate  (cytosol)
   KEGG R08157; MetaNetX MNXR111734

5. fatty-acyl-ACP hydrolase (rxn09456_c0), EC 3.1.2.14
   H2O + Octadecanoyl-ACP => H+ + ACP + ocdca  (cytosol)

6. RXN-9548 (rxn34724_c0), EC 3.1.2.14
   H2O + Stearoyl-[acyl-carrier protein] => H+ + ACP + ocdca  (cytosol)

Genes: JAAITA010000001_1_204, JAAITA010000001_1_286